GFM_TBepimetabat3256_SEED_model (celawson87/reverseEcology): genome-scale metabolic model of an organism or community that the file does not name
File TBepimetabat3256.xml in the GitHub repository celawson87/reverseEcology.

The model has 586 reactions, 766 metabolites and 423 genes. Metabolites by compartment: cytosol_0 686, extracellular_0 80.
The model file names no subsystems; reactions are grouped by the subsystem or pathway that their identifiers have in BiGG, VMH, KEGG or MetaCyc, so a group may be only a fragment of its pathway.

Subsystems (reactions, genes):
- Reactions with no subsystem: 160, 162
- Transport: 47, 49
- Exchange and demand reactions: 40, 0
- Purine metabolism: 26, 17
- Fatty acid elongation: 18, 18
- Glycine, serine and threonine metabolism: 17, 20
- Fatty acid biosynthesis: 16, 19
- Pyrimidine metabolism: 16, 14
- Arginine and proline metabolism: 15, 15
- Phenylalanine, tyrosine and tryptophan biosynthesis: 13, 13
- Alanine, aspartate and glutamate metabolism: 12, 13
- Histidine metabolism: 10, 13
- Valine, leucine and isoleucine degradation: 10, 22
- Glycolysis / Gluconeogenesis: 10, 18
- Porphyrin and chlorophyll metabolism: 10, 9
- Folate biosynthesis: 8, 4
- Riboflavin metabolism: 8, 5
- Pantothenate and CoA biosynthesis: 8, 6
- Lysine biosynthesis: 7, 6
- Terpenoid backbone biosynthesis: 7, 4
- Amino sugar and nucleotide sugar metabolism: 6, 6
- Citrate cycle (TCA cycle): 6, 5
- Valine, leucine and isoleucine biosynthesis: 6, 5
- Nicotinate and nicotinamide metabolism: 6, 8
- Vitamin B6 metabolism: 6, 5
- Thiamine metabolism: 5, 4
- Pentose phosphate pathway: 5, 5
- One carbon pool by folate: 5, 3
- Ubiquinone and other terpenoid-quinone biosynthesis: 5, 6
- Galactose metabolism: 5, 3
- Cysteine and methionine metabolism: 4, 5
- Phenylalanine metabolism: 3, 3
- Fructose and mannose metabolism: 3, 3
- beta-Alanine metabolism: 3, 3
- Peptidoglycan biosynthesis: 3, 2
- Propanoate metabolism: 3, 2
- Glycerolipid metabolism: 3, 8
- Fatty Acid Degradation: 3, 18
- Pentose and glucuronate interconversions: 2, 2
- Lysine degradation: 2, 12
- Streptomycin biosynthesis: 2, 2
- Pyruvate metabolism: 2, 3
- Glycerophospholipid metabolism: 2, 2
- D-Glutamine and D-glutamate metabolism: 2, 2
- Inositol phosphate metabolism: 2, 1
- Starch and sucrose metabolism: 2, 2
- Glyoxylate and dicarboxylate metabolism: 2, 2
- Carbon fixation in photosynthetic organisms: 2, 2
- long-chain fatty acid activation: 2, 1
- aerobic respiration I (cytochrome c): 2, 3
- Benzoate degradation: 2, 2
- Methane metabolism: 1, 1
- superpathway of chorismate metabolism: 1, 1
- D-Alanine metabolism: 1, 1
- Taurine and hypotaurine metabolism: 1, 1
- Butanoate metabolism: 1, 1
- Glutathione metabolism: 1, 4
- pyruvate fermentation to hexanol (engineered): 1, 1
- superpathway of phospholipid biosynthesis I (bacteria): 1, 1
- Tyrosine metabolism: 1, 1
- Sulfur metabolism: 1, 1
- ATP biosynthesis: 1, 3
- Tryptophan metabolism: 1, 1
- superpathway of histidine, purine, and pyrimidine biosynthesis: 1, 1
- Synthesis and degradation of ketone bodies: 1, 1
- Biotin metabolism: 1, 1
- choline-O-sulfate degradation: 1, 1
- rubber biosynthesis: 1, 1
- Carbon fixation pathways in prokaryotes: 1, 2
- (aminomethyl)phosphonate degradation: 1, 1
- Nitrogen metabolism: 1, 0
- aminopropanol phosphate biosynthesis II: 1, 0
- Tropane, piperidine and pyridine alkaloid biosynthesis: 1, 0

Biomass reaction GramNegativeBiomass auto biomass: 0.010648 Dianteisoheptadecanoylphosphatidylglycerol + 0.00309647 FAD + 0.00309647 2-Demethylmenaquinone 8 + 0.241799 L-Isoleucine + 0.50987 Glycine + 0.010648 Diisoheptadecanoylphosphatidylethanolamine + 0.00309647 NADP + 0.427934 L-Alanine + Protein biosynthesis + 0.0761465 L-Cysteine + 0.010648 Diisoheptadecanoylphosphatidylglycerol + 0.00309647 Zn2+ + 0.0250106 core oligosaccharide lipid A + 35.5403 H2O + 0.127801 L-Methionine + 0.154519 L-Phenylalanine + 0.0160207 dGTP + 0.0250106 Peptidoglycan polymer (n subunits) + 0.120677 L-Tyrosine + 0.00309647 CoA + 0.010648 Dianteisoheptadecanoylphosphatidylethanolamine + 0.00309647 Siroheme + 0.135407 GTP + 0.00309647 Cl- + 0.00309647 5-Methyltetrahydrofolate + 0.184355 L-Proline + 0.0908319 UTP + 0.00309647 Tetrahydrofolate + 0.00309647 Cu2+ + 0.352233 L-Valine + 0.010648 Stearoylcardiolipin (B. subtilis) + 0.00309647 10-Formyltetrahydrofolate + 0.375389 L-Leucine + 0.00309647 Spermidine + 0.00309647 Mn2+ + 0.00309647 Mg + 0.200831 L-Aspartate + 0.211073 L-Threonine + 0.285438 L-Lysine + 0.00309647 Putrescine + 0.00309647 Sulfate + 0.010648 Phosphatidylglycerol dioctadecanoyl + 0.010648 Isoheptadecanoylcardiolipin (B. subtilis) + 0.0792636 L-Histidine + 0.0472019 L-Tryptophan + RNA transcription + 0.00309647 TPP + 0.200831 L-Asparagine + 0.0250106 Bactoprenyl diphosphate + 0.179456 L-Serine + 0.219088 L-Glutamine + DNA replication + 0.00309647 Riboflavin + 0.00309647 Ca2+ + 0.0160207 dCTP + 0.00309647 Fe2+ + 0.010648 Anteisoheptadecanoylcardiolipin (B. subtilis) + 0.00309647 GSH + 0.00309647 Pyridoxal phosphate + 0.00309647 NAD + 0.00309647 Calomide + 0.00309647 Menaquinone 8 + 0.0160207 TTP + 0.00309647 Co2+ + 0.00309647 K+ + 0.0160207 dATP + 0.00309647 Ubiquinone-8 + 40.1102 ATP + 0.00309647 fe3 + 0.00309647 ACP + 0.00309647 S-Adenosyl-L-methionine + 0.0841036 CTP + 0.010648 phosphatidylethanolamine dioctadecanoyl + 0.246697 L-Arginine + 0.00309647 Heme + 0.219088 L-Glutamate => 40 ADP + 0.0250106 Peptidoglycan polymer (n-1 subunits) + 0.00309647 Dimethylbenzimidazole + 40 H+ + 0.00309647 Cobinamide + 0.00309647 apo-ACP + Biomass + 0.484601 PPi + 39.9969 Phosphate